AGORA2 Bifidobacterium breve MCC 1114: Aminosugar metabolism
Organism: Bifidobacterium breve MCC 1114
15 reactions and 18 genes.

1. Hexosaminidase, EC 3.2.1.52
   N,N-diacetylchitobiose + H2O <-> 2 N-acetyl-D-glucosamine  (cytosol)
   Genes: BBM1114_RS05175

2. N-Acetylglucosamine 2-Epimerase, EC 5.1.3.8
   N-acetyl-D-glucosamine <-> N-acetyl-D-mannosamine  (cytosol)
   Genes: BBM1114_RS10045

3. N-Acetyl-D-Mannosamine Kinase, EC 2.7.1.60
   N-acetyl-D-mannosamine + ATP -> N-acetyl-D-mannosamine 6-phosphate(2-) + ADP + H+  (cytosol)
   Genes: BBM1114_RS07435 or BBM1114_RS05410

4. N-acetylmannosamine 6-phosphate epimerase, EC 5.1.3.9
   N-acetyl-D-mannosamine 6-phosphate(2-) <-> N-acetyl-D-glucosamine 6-phosphate(2-)  (cytosol)
   Genes: BBM1114_RS07440

5. N-Acetylglucosamine-6-Phosphate Deacetylase, EC 3.5.1.25
   N-acetyl-D-glucosamine 6-phosphate(2-) + H2O -> Acetate + D-Glucosamine 6-phosphate  (cytosol)
   Genes: BBM1114_RS01815 or BBM1114_RS07480 or BBM1114_RS00565

6. Glucosamine-6-Phosphate Deaminase, EC 3.5.99.6
   D-Glucosamine 6-phosphate + H2O -> D-Fructose 6-phosphate + Ammonium  (cytosol)
   Genes: BBM1114_RS07475 or BBM1114_RS00570 or BBM1114_RS01820

7. Glutamine-Fructose-6-Phosphate Transaminase, EC 2.6.1.16
   D-Fructose 6-phosphate + L-glutamine -> D-Glucosamine 6-phosphate + L-glutamate  (cytosol)
   Genes: BBM1114_RS03055

8. hexokinase (D-galactosamine:ATP)
   ATP + D-Galactosamine -> ADP + D-galactosamine-6-phosphate  (cytosol)

9. Galactosamine-6-phosphate deaminase
   D-galactosamine-6-phosphate + H2O -> Ammonium + D-Tagatose 6-phosphate  (cytosol)

10. UDP-N-Acetylglucosamine Diphosphorylase, EC 2.7.7.23
   N-Acetyl-D-glucosamine 1-phosphate + H+ + UTP -> Diphosphate + UDP-N-acetyl-alpha-D-glucosamine(2-)  (cytosol)
   Genes: BBM1114_RS00220 and BBM1114_RS00220

11. UDP-N-acetylglucosamine 2-epimerase, EC 5.1.3.14
   UDP-N-acetyl-alpha-D-glucosamine(2-) <-> UDP-N-acetyl-D-mannosamine  (cytosol)

12. beta-1,4-N-acetylmannosaminyltransferase, EC 2.4.1.187
   UDP-N-acetyl-D-mannosamine + Undecaprenyl diphospho N-acetyl-glucosamine <-> N-Acetyl-beta-D-mannosaminyl-1,4-N-acetyl-D- glucosaminyldiphosphoundecaprenol + H+ + UDP  (cytosol)

13. UDP-N-Acetylglucosamine 4-Epimerase, EC 5.1.3.7
   UDP-N-acetyl-alpha-D-glucosamine(2-) <-> UDP-N-acetyl-D-galactosamine(2-)  (cytosol)
   Genes: BBM1114_RS00100 or BBM1114_RS05025 or BBM1114_RS08320

14. UDP-N-acetylglucosamine 1-carboxyvinyltransferase (EC 2.5.1.7)
   Phosphoenolpyruvate + UDP-N-acetyl-alpha-D-glucosamine(2-) <-> phosphate + UDP-N-acetyl-3-O-(1-carboxyvinyl)-D-glucosamine  (cytosol)
   Genes: BBM1114_RS04060

15. UDPgalactopyranose mutase, EC 5.4.99.9
   UDP-D-galactose(2-) -> UDP-D-galacto-1,4-furanose  (cytosol)
   Genes: BBM1114_RS03920